One subsystem of Methanosarcina_barkeri_str__Fusaro_SEED_model (Waschina/gapseqEval), a genome-scale metabolic model of Methanosarcina barkeri: 6 reactions and 4 genes.
The model file names no subsystems; reactions are grouped by the subsystem or pathway that their identifiers have in BiGG, VMH, KEGG or MetaCyc, so a group may be only a fragment of its pathway.

reaction | equation | compartment | EC | gene rule | PMID
D ribulose 5 phosphate formate lyase L 3 4 dihydroxybutan 2 one 4 phosphate forming | D-Ribulose5-phosphate → Formate + H+ + 3-4-dihydroxy-2-butanone4-phosphate | cytosol_0 | 4.1.99.12 | unknown gene and fig|269797.17.peg.1797 | -
5 amino 6 D ribitylaminouracil butanedionetransferase | 4--1-D-Ribitylamino-5-aminouracil + 3-4-dihydroxy-2-butanone4-phosphate ⇌ 2 H2O + Phosphate + H+ + 6-7-Dimethyl-8--1-D-ribityllumazine | cytosol_0 | 2.5.1.78 | fig|269797.17.peg.2465 | -
6 7 Dimethyl 8 1 D ribityllumazine 6 7 dimethyl 8 1 D ribityllumazine 2 3 butanediyltransferase | H+ + 2 6-7-Dimethyl-8--1-D-ribityllumazine → Riboflavin + 4--1-D-Ribitylamino-5-aminouracil | cytosol_0 | 2.5.1.9 | fig|269797.17.peg.2464 | -
ATP:riboflavin 5'-phosphotransferase | Riboflavin + ATP → ADP + H+ + FMN | cytosol_0 | 2.7.1.26 | unknown gene | -
ATP:FMN adenylyltransferase | FMN + ATP → PPi + FAD | cytosol_0 | 2.7.7.2 | unknown gene | -
2 5 Diamino 6 hydroxy 4 5 phosphoribosylamino pyrimidine 2 aminohydrolase | H2O + H+ + 2,5-Diamino-6-(5'-phosphoribosylamino)-4-pyrimidineone → NH3 + 5-Amino-6--5-phosphoribosylaminouracil | cytosol_0 | 3.5.4.26 | fig|269797.17.peg.3656 | -

Subsystem: Riboflavin metabolism